One subsystem of Path2Models BMID000000141836, a genome-scale metabolic model of Bacillus subtilis (strain 168): 17 reactions and 13 genes.
The model assigns no subsystems; reactions are grouped by the KEGG pathway of their KEGG reaction, so a group may be only a fragment of its pathway. Arrows are two-way because the pipeline did not curate directions.

1. Biotinyl-5'-AMP:apo-[carboxylase] ligase (AMP-forming), EC 6.3.4.10, 6.3.4.11, 6.3.4.15, 6.3.4.9
   H(+) + AMP + Holo-[carboxylase] <-> biotinyl-5'-AMP + Apo-[carboxylase]  (intracellular)
   Genes: birA

2. biotin:CoA ligase (AMP-forming), EC 6.2.1.11, 6.3.4.10, 6.3.4.11, 6.3.4.15, 6.3.4.9
   H(+) + ATP + biotin <-> diphosphate(3-) + biotinyl-5'-AMP  (intracellular)
   Genes: birA

3. 6-Carboxyhyxanoate:CoA ligase (AMP-forming), EC 6.2.1.14
   diphosphate(3-) + AMP + pimeloyl-CoA(5-) <-> CoA + pimelate(2-) + ATP  (intracellular)
   Genes: bioW

4. dethiobiotin:sulfur sulfurtransferase, EC 2.8.1.6
   2 H(+) + dethiobiotin(1-) + 2 S-adenosyl-L-methionine + 2 e(-) + a sulfur acceptor <-> biotin + 2 5'-deoxyadenosine + 2 L-methionine zwitterion  (intracellular)
   Genes: bioB

5. 7,8-Diaminononanoate:carbon-dioxide cyclo-ligase, EC 6.3.3.3
   3 H(+) + dethiobiotin(1-) + ADP + phosphate <-> 7,8-diaminononanoate cation + CO(2) + ATP  (intracellular)
   Genes: bioD

6. 6-Carboxyhexanoyl-CoA:L-alanine C-carboxyhexanoyltransferase (decarboxylating), EC 2.3.1.47
   H(+) + L-alanine zwitterion + pimeloyl-CoA(5-) <-> 8-amino-7-oxononanoic acid zwitterion + CoA + CO(2)  (intracellular)
   Genes: bioFC

7. S-Adenosyl-L-methionine:8-amino-7-oxononanoate aminotransferase, EC 2.6.1.62
   8-amino-7-oxononanoic acid zwitterion + S-adenosyl-L-methionine <-> 7,8-diaminononanoate cation + S-adenosyl-4-methylthio-2-oxobutanoate  (intracellular)
   Genes: bioK

8. RXN-11484.c, EC 2.3.1.47
   8-amino-7-oxononanoic acid zwitterion + CO(2) + holo-[acyl-carrier protein] <-> Pimelyl-[acyl-carrier protein] + L-alanine zwitterion  (intracellular)
   Genes: bioFC

9. acyl-[acyl-carrier protein],reduced-flavodoxin:oxygen oxidoreductase (pimeloyl-[acyl-carrier protein] forming), EC 1.14.-.-
   acyl-[acyl-carrier protein] <-> Pimelyl-[acyl-carrier protein] + fatty acid anion  (intracellular)
   Genes: bioI

10. glutaryl-[acp]-methyl-ester:malonyl-[acyl-carrier protein] C-acyltransferase (decarboxylating), EC 2.3.1.179, 2.3.1.41
   CO(2) + holo-[acyl-carrier protein] + 3-Ketopimeloyl-[acp] methyl ester <-> carboxyacetyl-[acyl-carrier protein] + Glutaryl-[acp] methyl ester  (intracellular)
   Genes: fabF

11. glutaryl-[acp]-methyl-ester:NADP+ oxidoreductase, EC 1.3.1.10
   H(+) + NADPH + Enoylglutaryl-[acp] methyl ester <-> NADP(+) + Glutaryl-[acp] methyl ester  (intracellular)
   Genes: fabI

12. 3-hydroxyglutaryl-[acp]-methyl-ester:NADP+ oxidoreductase, EC 1.1.1.100
   H(+) + NADPH + 3-Ketoglutaryl-[acp] methyl ester <-> NADP(+) + 3-Hydroxyglutaryl-[acp] methyl ester  (intracellular)
   Genes: fabG or efpI or ytkK

13. 3-hydroxyglutaryl-[acp]-methyl-ester hydro-lyase, EC 4.2.1.59
   H2O + Enoylglutaryl-[acp] methyl ester <-> 3-Hydroxyglutaryl-[acp] methyl ester  (intracellular)
   Genes: fabZ

14. 3-hydroxypimeloyl-[acp]-methyl-ester:NADP+ oxidoreductase, EC 1.1.1.100
   H(+) + NADPH + 3-Ketopimeloyl-[acp] methyl ester <-> NADP(+) + 3-Hydroxypimeloyl-[acp] methyl ester  (intracellular)
   Genes: fabG or efpI or ytkK

15. 3-hydroxypimeloyl-[acp]-methyl-ester hydro-lyase, EC 4.2.1.59
   H2O + Enoylpimeloyl-[acp] methyl ester <-> 3-Hydroxypimeloyl-[acp] methyl ester  (intracellular)
   Genes: fabZ

16. pimelyl-[acyl-carrier protein]-methyl-ester:NADP+ oxidoreductase, EC 1.3.1.10
   H(+) + NADPH + Enoylpimeloyl-[acp] methyl ester <-> Pimelyl-[acyl-carrier protein] methyl ester + NADP(+)  (intracellular)
   Genes: fabI

17. malonyl-[acyl-carrier protein]-methyl-ester:malonyl-[acyl-carrier protein] C-acyltransferase, EC 2.3.1.179, 2.3.1.41
   CO(2) + holo-[acyl-carrier protein] + 3-Ketoglutaryl-[acp] methyl ester <-> carboxyacetyl-[acyl-carrier protein] + Malonyl-[acp] methyl ester  (intracellular)
   Genes: fabF

Genes: birA, bioB, bioD, bioK, bioFC, bioW, fabG, efpI, ytkK, fabZ, fabI, fabF, bioI

Subsystem: Biotin metabolism